PWY-8017-2 in an organism or community that the file does not name
Subsystem of C_symbiosum (DriesClose/Validation-PaRMMoSaHN), a genome-scale metabolic model of an organism or community that the file does not name. It holds 18 reactions and 19 genes.

- 2-Oxoglutarate + L-Tryptophan <-> L-Glutamate + Indolepyruvate in the cytosol. L-Tryptophan:2-oxoglutarate aminotransferase (EC 2.6.1.1, 2.6.1.57, 2.6.1.27), encoded by NOEMGP_12130 or NOEMGP_17970 or NOEMGP_22015. KEGG R00684; MetaNetX MNXR104947.
- 2-Oxoglutarate + 5-Hydroxy-L-tryptophan <-> L-Glutamate + 5-Hydroxyindolepyruvate in the cytosol. 5-Hydroxy-L-tryptophan:2-oxoglutarate aminotransferase (EC 2.6.1.1, 2.6.1.57, 2.6.1.27), encoded by NOEMGP_12130 or NOEMGP_17970 or NOEMGP_22015. MetaNetX MNXR107675.
- NAD + Indolelactate <-> H+ + NADH + Indolepyruvate in the cytosol. Indolelactate:NAD+ oxidoreductase (EC 1.1.1.110, 1.1.1.222), encoded by NOEMGP_16930. KEGG R01971; MetaNetX MNXR107253.
- NAD + PLCT <-> H+ + NADH + Phenylpyruvate in the cytosol. Phenyllactate:NAD+ oxidoreductase (EC 1.1.1.110, 1.1.1.222), encoded by NOEMGP_16930. MetaNetX MNXR106955.
- NADP + PLCT <-> H+ + NADPH + Phenylpyruvate in the cytosol. Phenyllactate:NADP+ oxidoreductase (EC 1.1.1.110, 1.1.1.222), encoded by NOEMGP_16930. MetaNetX MNXR106956.
- NAD + HPL <-> H+ + NADH + p-hydroxyphenylpyruvate in the cytosol. 4-hydroxyphenyllactate:NAD+ oxidoreductase (EC 1.1.1.110, 1.1.1.222), encoded by NOEMGP_16930. KEGG R03336; MetaNetX MNXR94842.
- NAD + (R)-3-(4-Hydroxyphenyl)lactate <-> H+ + NADH + p-hydroxyphenylpyruvate in the cytosol. (R)-3-(4-hydroxyphenyl)lactate:NAD+ 2-oxidoreductase (EC 1.1.1.110, 1.1.1.222), encoded by NOEMGP_16930. KEGG R03337; MetaNetX MNXR108103.
- NADP + HPL <-> H+ + NADPH + p-hydroxyphenylpyruvate in the cytosol. 4-Hydroxyphenyllactate:NADP+ oxidoreductase (EC 1.1.1.110, 1.1.1.222), encoded by NOEMGP_16930. KEGG R03338; MetaNetX MNXR108104.
- NADP + (R)-3-(4-Hydroxyphenyl)lactate <-> H+ + NADPH + p-hydroxyphenylpyruvate in the cytosol. (R)-3-(4-hydroxyphenyl)lactate:NADP+ 2-oxidoreductase (EC 1.1.1.110, 1.1.1.222), encoded by NOEMGP_16930. KEGG R03339; MetaNetX MNXR108105.
- H+ + PLCT + Cinnamoyl-CoA -> (E)-Cinnamate + (R)-Phenyllactyl-CoA in the cytosol. (E)-cinnamoyl-CoA:(R)-phenyllactate CoA-transferase (EC 2.8.3.17), encoded by NOEMGP_09950 or NOEMGP_11080 or NOEMGP_15030. KEGG R07796; MetaNetX MNXR111381.
- (E)-Cinnamate + ETF-Reduced -> H+ + ETF-Oxidized + Phenylpropanoate in the cytosol. 3-(aryl)acrylate reductase (EC 1.3.8.15), encoded by NOEMGP_08315 or NOEMGP_09935 or NOEMGP_10630 or NOEMGP_10690 or NOEMGP_13935.
- (R)-Phenyllactyl-CoA -> H2O + H+ + Cinnamoyl-CoA in the cytosol. (R)-3-(aryl)lactoyl-CoA dehydratase (EC 4.2.1.175), encoded by (NOEMGP_09940 or NOEMGP_14200 or NOEMGP_15020 or NOEMGP_18340) and (NOEMGP_09945 or NOEMGP_14195 or NOEMGP_15025).
- (R)-3-(indol-3-yl)lactoyl-CoA -> H2O + (E)-3-(indol-3-yl)acryloyl-CoA in the cytosol. (R)-3-(aryl)lactoyl-CoA dehydratase (EC 4.2.1.175), encoded by (NOEMGP_09940 or NOEMGP_14200 or NOEMGP_15020 or NOEMGP_18340) and (NOEMGP_09945 or NOEMGP_14195 or NOEMGP_15025).
- Indolelactate + (E)-3-(indol-3-yl)acryloyl-CoA <-> (R)-3-(indol-3-yl)lactoyl-CoA + (2E)-3-(1H-indol-3-yl)prop-2-enoate in the cytosol. 3-(aryl)acryloyl-CoA:(R)-3-(aryl)lactate CoA-transferase (EC 2.8.3.17), encoded by NOEMGP_09950 or NOEMGP_11080 or NOEMGP_15030.
- ETF-Reduced + (2E)-3-(1H-indol-3-yl)prop-2-enoate -> H+ + ETF-Oxidized + 3-(1H-indol-3-yl)propanoate in the cytosol. 3-(aryl)acrylate reductase (EC 1.3.8.15), encoded by NOEMGP_08315 or NOEMGP_09935 or NOEMGP_10630 or NOEMGP_10690 or NOEMGP_13935.
- (2R)-2-hydroxy-3-(4-hydroxyphenyl)propanoyl-CoA -> H2O + 4-Coumaroyl-CoA in the cytosol. (R)-3-(aryl)lactoyl-CoA dehydratase (EC 4.2.1.175), encoded by (NOEMGP_09940 or NOEMGP_14200 or NOEMGP_15020 or NOEMGP_18340) and (NOEMGP_09945 or NOEMGP_14195 or NOEMGP_15025).
- (R)-3-(4-Hydroxyphenyl)lactate + 4-Coumaroyl-CoA <-> 4-Coumarate + (2R)-2-hydroxy-3-(4-hydroxyphenyl)propanoyl-CoA in the cytosol. 3-(aryl)acryloyl-CoA:(R)-3-(aryl)lactate CoA-transferase (EC 2.8.3.17), encoded by NOEMGP_09950 or NOEMGP_11080 or NOEMGP_15030.
- 4-Coumarate + ETF-Reduced -> H+ + ETF-Oxidized + Phloretate in the cytosol. 3-(aryl)acrylate reductase (EC 1.3.8.15), encoded by NOEMGP_08315 or NOEMGP_09935 or NOEMGP_10630 or NOEMGP_10690 or NOEMGP_13935.